Benzoate degradation in Odoribacter splanchnicus (metagenomic species pangenome msp_0062)
Subsystem of Gut microbiome atlas model msp_0062, a genome-scale metabolic model of Odoribacter splanchnicus (metagenomic species pangenome msp_0062). It holds 4 reactions.
The model file names no subsystems; reactions are grouped by the subsystem or pathway that their identifiers have in BiGG, VMH, KEGG or MetaCyc, so a group may be only a fragment of its pathway.

1. (S)-3-Hydroxybutanoyl-CoA:NADP+ oxidoreductase (rxn01452), EC 1.1.1.157
   NADPH + H+ + Acetoacetyl-CoA -> NADP + (S)-3-Hydroxybutyryl-CoA  (cytosol)

2. 4-Carboxymuconolactone carboxy-lyase (rxn02483), EC 4.1.1.44
   H+ + 4-Carboxymuconolactone <-> CO2 + 3-oxoadipate-enol-lactone  (cytosol)

3. 4-Carboxymethylbut-3-en-4-olide enol-lactonohydrolase (rxn02144), EC 3.1.1.24
   H2O + 3-oxoadipate-enol-lactone -> H+ + 3-Oxoadipate  (cytosol)

4. rxn03864, EC 1.1.1.-
   NADH + H+ + 2-Oxocyclohexane-1-carbonyl-CoA -> NAD + 2-Hydroxycyclohexane-1-carboxyl-CoA  (cytosol)